A KEGG organism pathway
Organism: Cutibacterium acnes hdn-1 (Prokaryotes > Bacteria > Actinomycetota > Cutibacterium)
Derived from the reference map by orthology, which does not show that the pathway is active here.
Only part of this genome's gene assignments is listed here.

[Reaction sequence 1]
Step 1: UDP => dUDP. dUDP + Thioredoxin disulfide + H2O <=> Thioredoxin + UDP (R02018, EC 1.17.4.1). Catalysed by ribonucleoside-diphosphate reductase alpha chain: TIA1EST1_05040, TIA1EST1_10375; ribonucleoside-diphosphate reductase beta chain: TIA1EST1_10380.
Step 2: dUDP <=> dUTP. ATP + dUDP <=> ADP + dUTP (R02331, EC 2.7.4.6). Catalysed by nucleoside-diphosphate kinase: TIA1EST1_04105.
Step 3: dUTP => dUMP. dUTP + H2O <=> dUMP + Diphosphate (R02100, EC 3.6.1.23). Catalysed by dUTP diphosphatase: TIA1EST1_05175.
Step 4: dUMP => dTMP. dUMP + 5,10-Methylenetetrahydrofolate <=> Dihydrofolate + dTMP (R02101, EC 2.1.1.45). Catalysed by thymidylate synthase: TIA1EST1_08245.
Step 5: dTMP => dTDP. ATP + dTMP <=> ADP + dTDP (R02094, EC 2.7.4.9). Catalysed by dTMP kinase: TIA1EST1_01245.
Step 6: dTDP <=> dTTP. ATP + dTDP <=> ADP + dTTP (R02093, EC 2.7.4.6). Catalysed by nucleoside-diphosphate kinase: TIA1EST1_04105.

[Reaction sequence 2]
Step 1: UMP <=> UDP. ATP + UMP <=> ADP + UDP (R00158, EC 2.7.4.22). Catalysed by uridylate kinase: TIA1EST1_07620.
Step 2: UDP <=> UTP. ATP + UDP <=> ADP + UTP (R00156, EC 2.7.4.6). Catalysed by nucleoside-diphosphate kinase: TIA1EST1_04105.
Step 3: UTP => CTP. ATP + UTP + Ammonia <=> ADP + Orthophosphate + CTP (R00571, EC 6.3.4.2). Catalysed by CTP synthase: TIA1EST1_06930. Alternatively: ATP + UTP + L-Glutamine + H2O <=> ADP + Orthophosphate + CTP + L-Glutamate (R00573, EC 6.3.4.2). Catalysed by CTP synthase: TIA1EST1_06930.
Step 4: CTP <=> CDP. ATP + CDP <=> ADP + CTP (R00570, EC 2.7.4.6). Catalysed by nucleoside-diphosphate kinase: TIA1EST1_04105.

[Reaction sequence 3]
Step 1: ADP => dADP. dADP + Thioredoxin disulfide + H2O <=> Thioredoxin + ADP (R02017, EC 1.17.4.1). Catalysed by ribonucleoside-diphosphate reductase alpha chain: TIA1EST1_05040, TIA1EST1_10375; ribonucleoside-diphosphate reductase beta chain: TIA1EST1_10380.
Step 2: dADP => dATP. ATP + dADP <=> ADP + dATP (R01137, EC 2.7.4.6). Catalysed by nucleoside-diphosphate kinase: TIA1EST1_04105.
Step 3: New starting compound: GDP => dGDP. dGDP + Thioredoxin disulfide + H2O <=> GDP + Thioredoxin (R02019, EC 1.17.4.1). Catalysed by ribonucleoside-diphosphate reductase alpha chain: TIA1EST1_05040, TIA1EST1_10375; ribonucleoside-diphosphate reductase beta chain: TIA1EST1_10380.
Step 4: dGDP => dGTP. ATP + dGDP <=> ADP + dGTP (R01857, EC 2.7.4.6). Catalysed by nucleoside-diphosphate kinase: TIA1EST1_04105.
Step 5: New starting compound: CDP => dCDP. dCDP + Thioredoxin disulfide + H2O <=> Thioredoxin + CDP (R02024, EC 1.17.4.1). Catalysed by ribonucleoside-diphosphate reductase alpha chain: TIA1EST1_05040, TIA1EST1_10375; ribonucleoside-diphosphate reductase beta chain: TIA1EST1_10380.
Step 6: dCDP <=> dCTP. ATP + dCDP <=> ADP + dCTP (R02326, EC 2.7.4.6). Catalysed by nucleoside-diphosphate kinase: TIA1EST1_04105.
Step 7: New starting compound: UDP => dUDP. Reaction R02018 (TIA1EST1_05040, TIA1EST1_10375, TIA1EST1_10380), as in step 1 of reaction sequence 1.
Step 8: dUDP <=> dUTP. Reaction R02331 (TIA1EST1_04105), as in step 2 of reaction sequence 1.

[Reaction sequence 4]
Step 1: L-Glutamine => Carbamoyl phosphate. 2 ATP + L-Glutamine + HCO3- + H2O <=> 2 ADP + Orthophosphate + L-Glutamate + Carbamoyl phosphate (R00575, EC 6.3.5.5). Catalysed by carbamoyl-phosphate synthase large subunit: TIA1EST1_04910; carbamoyl-phosphate synthase small subunit: TIA1EST1_04905.
Step 2: Carbamoyl phosphate => N-Carbamoyl-L-aspartate. Carbamoyl phosphate + L-Aspartate <=> Orthophosphate + N-Carbamoyl-L-aspartate (R01397, EC 2.1.3.2). Catalysed by aspartate carbamoyltransferase catalytic subunit: TIA1EST1_04895.
Step 3: N-Carbamoyl-L-aspartate <=> (S)-Dihydroorotate. (S)-Dihydroorotate + H2O <=> N-Carbamoyl-L-aspartate (R01993, EC 3.5.2.3). Catalysed by dihydroorotase: TIA1EST1_04900.
Step 4: (S)-Dihydroorotate <=> Orotate. (S)-Dihydroorotate + Fumarate <=> Orotate + Succinate (R01867, EC 1.3.98.1). Catalysed by dihydroorotate dehydrogenase (fumarate): TIA1EST1_00815. Alternatively: (S)-Dihydroorotate + NAD+ <=> Orotate + H+ + NADH (R01869, EC 1.3.1.14). Catalysed by dihydroorotate dehydrogenase (NAD+) catalytic subunit: TIA1EST1_04920.
Step 5: Orotate + 5-Phospho-alpha-D-ribose 1-diphosphate <=> Orotidine 5'-phosphate. Orotidine 5'-phosphate + Diphosphate <=> Orotate + 5-Phospho-alpha-D-ribose 1-diphosphate (R01870, EC 2.4.2.10). Catalysed by orotate phosphoribosyltransferase: TIA1EST1_04930.
Step 6: Orotidine 5'-phosphate => UMP. Orotidine 5'-phosphate <=> UMP + CO2 (R00965, EC 4.1.1.23). Catalysed by orotidine-5'-phosphate decarboxylase: TIA1EST1_04925.

[Further reactions]
3-Ureidopropionate => beta-Alanine. 3-Ureidopropionate + H2O <=> beta-Alanine + CO2 + Ammonia (R00905, EC 3.5.1.6). Catalysed by beta-ureidopropionase / N-carbamoyl-L-amino-acid hydrolase: TIA1EST1_10630.
(R)-3-Ureidoisobutyrate => (R)-3-Amino-2-methylpropanoate. (R)-3-Ureidoisobutyrate + H2O <=> (R)-3-Amino-2-methylpropanoate + CO2 + Ammonia (R04666, EC 3.5.1.6). Catalysed by beta-ureidopropionase / N-carbamoyl-L-amino-acid hydrolase: TIA1EST1_10630.
Uracil => UMP. UMP + Diphosphate <=> Uracil + 5-Phospho-alpha-D-ribose 1-diphosphate (R00966, EC 2.4.2.9). Catalysed by uracil phosphoribosyltransferase: TIA1EST1_10730; pyrimidine operon attenuation protein / uracil phosphoribosyltransferase: TIA1EST1_04890.
UMP => Uridine. UMP + H2O <=> Uridine + Orthophosphate (R00963, EC 3.1.3.5). Catalysed by 5'-nucleotidase: TIA1EST1_09635.
Uridine => UMP. ATP + Uridine <=> ADP + UMP (R00964, EC 2.7.1.48). Catalysed by uridine kinase: TIA1EST1_08515.
Uridine => UMP. UTP + Uridine <=> UDP + UMP (R00967). Catalysed by uridine kinase: TIA1EST1_08515.
Uridine => UMP. GTP + Uridine <=> GDP + UMP (R00968, EC 2.7.1.48). Catalysed by uridine kinase: TIA1EST1_08515.
Uridine => UMP. ITP + Uridine <=> IDP + UMP (R00970). Catalysed by uridine kinase: TIA1EST1_08515.
Uridine => UMP. dGTP + Uridine <=> dGDP + UMP (R01880). Catalysed by uridine kinase: TIA1EST1_08515.
Uridine => UMP. dTTP + Uridine <=> dTDP + UMP (R02097). Catalysed by uridine kinase: TIA1EST1_08515.
Uridine => UMP. dCTP + Uridine <=> dCDP + UMP (R02327). Catalysed by uridine kinase: TIA1EST1_08515.
Uridine => UMP. dUTP + Uridine <=> dUDP + UMP (R02332). Catalysed by uridine kinase: TIA1EST1_08515.
dUMP => dUDP. ATP + dUMP <=> ADP + dUDP (R02098, EC 2.7.4.9). Catalysed by dTMP kinase: TIA1EST1_01245.
dUMP => Deoxyuridine. dUMP + H2O <=> Deoxyuridine + Orthophosphate (R02102, EC 3.1.3.5). Catalysed by 5'-nucleotidase: TIA1EST1_09635.
Deoxyuridine => dUMP. ATP + Deoxyuridine <=> ADP + dUMP (R02099, EC 2.7.1.21). Catalysed by thymidine kinase: TIA1EST1_05150.
Deoxyuridine <=> Uracil. Deoxyuridine + Orthophosphate <=> Uracil + 2-Deoxy-D-ribose 1-phosphate (R02484, EC 2.4.2.4). Catalysed by thymidine phosphorylase: TIA1EST1_06820.
dTMP => Thymidine. dTMP + H2O <=> Thymidine + Orthophosphate (R01569, EC 3.1.3.5). Catalysed by 5'-nucleotidase: TIA1EST1_09635.
Thymidine => dTMP. ATP + Thymidine <=> ADP + dTMP (R01567, EC 2.7.1.21). Catalysed by thymidine kinase: TIA1EST1_05150.
Thymidine <=> Thymine + 2-Deoxy-D-ribose 1-phosphate. Thymidine + Orthophosphate <=> Thymine + 2-Deoxy-D-ribose 1-phosphate (R01570, EC 2.4.2.4). Catalysed by thymidine phosphorylase: TIA1EST1_06820.
UTP => dUTP. UTP + Formate <=> dUTP + CO2 + H2O (R11635, EC 1.1.98.6). Catalysed by ribonucleoside-triphosphate reductase (formate): TIA1EST1_10470.
Cytidine => CMP. ATP + Cytidine <=> ADP + CMP (R00513, EC 2.7.1.48). Catalysed by uridine kinase: TIA1EST1_08515.
CMP => Cytidine. CMP + H2O <=> Cytidine + Orthophosphate (R00511, EC 3.1.3.5). Catalysed by 5'-nucleotidase: TIA1EST1_09635.
Cytidine => CMP. UTP + Cytidine <=> UDP + CMP (R00516). Catalysed by uridine kinase: TIA1EST1_08515.
CMP <=> CDP. ATP + CMP <=> ADP + CDP (R00512, EC 2.7.4.25). Catalysed by CMP/dCMP kinase: TIA1EST1_05970.
dCMP => dUMP. dCMP + H2O <=> dUMP + Ammonia (R01663, EC 3.5.4.12). Catalysed by dCMP deaminase: TIA1EST1_09615.
dCMP => Deoxycytidine. dCMP + H2O <=> Deoxycytidine + Orthophosphate (R01664, EC 3.1.3.5). Catalysed by 5'-nucleotidase: TIA1EST1_09635.
dCMP <=> dCDP. ATP + dCMP <=> ADP + dCDP (R01665, EC 2.7.4.25). Catalysed by CMP/dCMP kinase: TIA1EST1_05970.
2'-Deoxy-5-hydroxymethylcytidine-5'-diphosphate => 2'-Deoxy-5-hydroxymethylcytidine-5'-triphosphate. 2'-Deoxy-5-hydroxymethylcytidine-5'-diphosphate + ATP <=> 2'-Deoxy-5-hydroxymethylcytidine-5'-triphosphate + ADP (R00139, EC 2.7.4.6). Catalysed by nucleoside-diphosphate kinase: TIA1EST1_04105.
Deoxycytidine => Deoxyuridine. Deoxycytidine + H2O <=> Deoxyuridine + Ammonia (R02485, EC 3.5.4.5). Catalysed by cytidine deaminase: TIA1EST1_08540.
Cytidine => CMP. GTP + Cytidine <=> GDP + CMP (R00517, EC 2.7.1.48). Catalysed by uridine kinase: TIA1EST1_08515.
Cytidine => CMP. dATP + Cytidine <=> dADP + CMP (R01548). Catalysed by uridine kinase: TIA1EST1_08515.
Cytidine => Uridine. Cytidine + H2O <=> Uridine + Ammonia (R01878, EC 3.5.4.5). Catalysed by cytidine deaminase: TIA1EST1_08540.
Cytidine => CMP. dGTP + Cytidine <=> dGDP + CMP (R02091). Catalysed by uridine kinase: TIA1EST1_08515.
Cytidine => CMP. dCTP + Cytidine <=> dCDP + CMP (R02371). Catalysed by uridine kinase: TIA1EST1_08515.
Cytidine => CMP. dUTP + Cytidine <=> dUDP + CMP (R02372). Catalysed by uridine kinase: TIA1EST1_08515.
CTP => dCTP. CTP + Formate <=> dCTP + CO2 + H2O (R11636, EC 1.1.98.6). Catalysed by ribonucleoside-triphosphate reductase (formate): TIA1EST1_10470.
2',3'-Cyclic UMP => 3'-UMP. 2',3'-Cyclic UMP + H2O <=> 3'-UMP (R03538, EC 3.1.4.16). Catalysed by 2',3'-cyclic-nucleotide 2'-phosphodiesterase / 3'-nucleotidase: TIA1EST1_09200.
3'-UMP => Uridine. 3'-UMP + H2O <=> Uridine + Orthophosphate (R01877, EC 3.1.3.6). Catalysed by 2',3'-cyclic-nucleotide 2'-phosphodiesterase / 3'-nucleotidase: TIA1EST1_09200.
2',3'-Cyclic CMP => 3'-CMP. 2',3'-Cyclic CMP + H2O <=> 3'-CMP (R03929, EC 3.1.4.16). Catalysed by 2',3'-cyclic-nucleotide 2'-phosphodiesterase / 3'-nucleotidase: TIA1EST1_09200.
3'-CMP => Cytidine. 3'-CMP + H2O <=> Cytidine + Orthophosphate (R02370, EC 3.1.3.6). Catalysed by 2',3'-cyclic-nucleotide 2'-phosphodiesterase / 3'-nucleotidase: TIA1EST1_09200.

Name of this pathway: Pyrimidine metabolism - Cutibacterium acnes hdn-1
KEGG pathway pacn00240
Class: Metabolism > Nucleotide metabolism

[Modules complete in this genome]
Pyrimidine ribonucleotide biosynthesis, UMP => UDP/UTP,CDP/CTP (M00052)
Deoxyribonucleotide biosynthesis, ADP/GDP/CDP/UDP => dATP/dGTP/dCTP/dUTP (M00053)
Pyrimidine deoxyribonucleotide biosynthesis, UDP => dTTP (M00938)
